TCA cycle III (animals) in an organism or community that the file does not name
Subsystem of output_orthofinder_from_LF82 (PaulineGHG/aucomana), a genome-scale metabolic model of an organism or community that the file does not name. It holds 8 reactions and 13 genes.

1. 2-oxoglutarate dehydrogenase complex (2OXOGLUTARATEDEH-RXN)
   2-oxoglutarate + coenzyme A + NAD+ → succinyl-CoA + CO2 + NADH  (cytosol)
   Genes: EC042_0743

2. Succinyl-CoA ligase [adP-forming] subunit alpha (SUCCCOASYN-RXN)
   succinate + coenzyme A + ATP ⇌ succinyl-CoA + ADP + phosphate  (cytosol)
   Genes: EC042_0746

3. Fumarate hydratase class II (FUMHYDR-RXN)
   (S)-malate ⇌ H2O + fumarate  (cytosol)
   Genes: (EC042_4487) or (EC042_1779) or (EC042_1780)

4. Malate dehydrogenase (MALATE-DEH-RXN)
   (S)-malate + NAD+ ⇌ oxaloacetate + NADH + H+  (cytosol)
   Genes: EC042_3521

5. Citrate synthase (CITSYN-RXN)
   acetyl-CoA + H2O + oxaloacetate → citrate + coenzyme A + H+  (cytosol)
   Genes: EC042_0737

6. aconitate hydratase 2 (ACONITATEDEHYDR-RXN)
   citrate ⇌ cis-aconitate + H2O  (cytosol)
   Genes: (EC042_1401) or (EC042_0117)

7. cis-aconitate hydratase (ACONITATEHYDR-RXN)
   cis-aconitate + H2O ⇌ D-threo-isocitrate  (cytosol)
   Genes: (EC042_1401) or (EC042_0117)

8. Succinate dehydrogenase cytochrome b556 subunit (SUCCINATE-DEHYDROGENASE-UBIQUINONE-RXN)
   a ubiquinone + succinate → an ubiquinol + fumarate  (cytosol)
   Genes: (EC042_0740) or (EC042_0741) or (EC042_0739) or (EC042_0742)